One subsystem of The Consensus Genome-Scale Metabolic Model of Yeast (SysBioChalmers/overflow), a genome-scale metabolic model of an organism or community that the file does not name: 22 reactions and 16 genes.

1. acetylglutamate kinase, EC 1.2.1.38, 2.7.2.8
   ATP + N-acetyl-L-glutamate → ADP + N-acetyl-L-gamma-glutamyl phosphate  (mitochondrion)
   Genes: COBRAProtein272

2. N-acetyl-g-glutamyl-phosphate reductase, EC 1.2.1.38, 2.7.2.8
   H+ + N-acetyl-L-gamma-glutamyl phosphate + NADPH → 2-acetamido-5-oxopentanoate + NADP(+) + phosphate  (mitochondrion)
   Genes: COBRAProtein272

3. acteylornithine transaminase, EC 2.6.1.11
   2-acetamido-5-oxopentanoate + L-glutamate → 2-oxoglutarate + N(2)-acetyl-L-ornithine  (mitochondrion)
   Genes: COBRAProtein782

4. L-alanine transaminase, EC 2.6.1.2
   2-oxoglutarate + L-alanine ⇌ L-glutamate + pyruvate  (mitochondrion)
   Genes: COBRAProtein596

5. aspartate transaminase, EC 2.6.1.1
   L-glutamate + oxaloacetate → 2-oxoglutarate + L-aspartate  (mitochondrion)
   Genes: COBRAProtein536
   Evidence: PMID 1482685

6. L-erythro-4-hydroxyglutamate:2-oxoglutarate aminotransferase, EC 2.6.1.1
   2-oxoglutarate + erythro-4-hydroxy-L-glutamic acid → 4-hydroxy-2-oxoglutarate + L-glutamate  (mitochondrion)
   Genes: COBRAProtein536

7. N-acteylglutamate synthase, EC 2.3.1.1, 2.3.1.35
   acetyl-CoA + L-glutamate → CoA + H+ + N-acetyl-L-glutamate  (mitochondrion)
   Genes: COBRAProtein466 or COBRAProtein677

8. ornithine transacetylase, EC 2.3.1.1, 2.3.1.35
   L-glutamate + N(2)-acetyl-L-ornithine → N-acetyl-L-glutamate + ornithine  (mitochondrion)
   Genes: COBRAProtein677

9. allophanate hydrolase, EC 3.5.1.54, 6.3.4.6
   3 H+ + H2O + urea-1-carboxylic acid → 2 ammonium + 2 CO2  (cytoplasm)
   Genes: COBRAProtein80

10. arginase, EC 3.5.3.1
   H2O + L-arginine → ornithine + urea  (cytoplasm)
   Genes: COBRAProtein858

11. ornithine carbamoyltransferase, EC 2.1.3.3
   carbamoyl phosphate + ornithine → H+ + L-citrulline + phosphate  (cytoplasm)
   Genes: COBRAProtein467

12. argininosuccinate synthase, EC 6.3.4.5
   ATP + L-aspartate + L-citrulline ⇌ (N(omega)-L-arginino)succinic acid + AMP + diphosphate + H+  (cytoplasm)
   Genes: COBRAProtein769
   Evidence: PMID 35347

13. argininosuccinate lyase, EC 4.3.2.1
   (N(omega)-L-arginino)succinic acid ⇌ fumarate + L-arginine  (cytoplasm)
   Genes: COBRAProtein396

14. urea carboxylase, EC 3.5.1.54, 6.3.4.6
   ATP + bicarbonate + urea → ADP + H+ + phosphate + urea-1-carboxylic acid  (cytoplasm)
   Genes: COBRAProtein80

15. aspartate transaminase, EC 2.6.1.1
   2-oxoglutarate + L-aspartate ⇌ L-glutamate + oxaloacetate  (cytoplasm)
   Genes: COBRAProtein586
   Evidence: PMID 1859361

16. glutamate dehydrogenase (NAD), EC 1.4.1.2
   H2O + L-glutamate + NAD → 2-oxoglutarate + ammonium + H+ + NADH  (cytoplasm)
   Genes: COBRAProtein153
   Evidence: PMID 14554197

17. glutamate dehydrogenase (NADP), EC 1.4.1.4
   2-oxoglutarate + ammonium + H+ + NADPH → H2O + L-glutamate + NADP(+)  (cytoplasm)
   Genes: COBRAProtein15 or COBRAProtein838

18. glutamine synthetase, EC 6.3.1.2
   ammonium + ATP + L-glutamate → ADP + H+ + L-glutamine + phosphate  (cytoplasm)
   Genes: COBRAProtein888
   Evidence: PMID 9611819

19. L-erythro-4-hydroxyglutamate:2-oxoglutarate aminotransferase, EC 2.6.1.1
   2-oxoglutarate + erythro-4-hydroxy-L-glutamic acid → 4-hydroxy-2-oxoglutarate + L-glutamate  (cytoplasm)
   Genes: COBRAProtein586

20. aspartate transaminase, EC 2.6.1.1
   2-oxoglutarate + L-aspartate ⇌ L-glutamate + oxaloacetate  (peroxisome)
   Genes: COBRAProtein586
   Evidence: PMID 9288922

21. tyrosine transaminase, EC 2.6.1.1
   3-(4-hydroxyphenyl)pyruvate + L-glutamate → 2-oxoglutarate + L-tyrosine  (peroxisome)
   Genes: COBRAProtein586

22. L-erythro-4-hydroxyglutamate:2-oxoglutarate aminotransferase, EC 2.6.1.1
   2-oxoglutarate + erythro-4-hydroxy-L-glutamic acid → 4-hydroxy-2-oxoglutarate + L-glutamate  (peroxisome)
   Genes: COBRAProtein586

Genes: COBRAProtein272, COBRAProtein782, COBRAProtein80, COBRAProtein858, COBRAProtein396, COBRAProtein769, COBRAProtein586, COBRAProtein536, COBRAProtein153, COBRAProtein15, COBRAProtein838, COBRAProtein888, COBRAProtein596, COBRAProtein466, COBRAProtein677, COBRAProtein467

Subsystem: Arginine biosynthesis